Purine metabolism in Yarrowia lipolytica
Subsystem of Genome-scale model of Yarrowia lipolytica W29 (yhong075-sketch/iyali26_gem), a genome-scale metabolic model of Yarrowia lipolytica. It holds 86 reactions and 58 genes.

- H2O + 3',5'-cyclic dAMP -> dAMP in the cytoplasm. 3',5'-cyclic-nucleotide phosphodiesterase (EC 3.1.4.17, 3.1.4.35), encoded by COBRAProtein38.
- H2O + dAMP -> phosphate + 2'-deoxyadenosine in the cytoplasm. 5'-nucleotidase (dAMP) (EC 3.1.3.5, 3.1.3.2, 3.1.3.31, 3.1.3.89), encoded by COBRAProtein871 or YALI1_C27229g.
- phosphate + 2'-deoxyadenosine <-> adenine + 2-deoxy-D-ribofuranose 1-phosphate in the cytoplasm. purine-nucleoside phosphorylase (deoxyadenosine) (EC 2.4.2.1), encoded by YALI1_F37714g.
- adenine + PRPP + 5 H+_p+1 -> AMP + diphosphate in the cytoplasm. adenine phosphoribosyltransferase (EC 2.4.2.7), encoded by COBRAProtein102.
- phosphate + adenosine <-> adenine + alpha-D-ribose 1-phosphate in the cytoplasm. purine-nucleoside phosphorylase (adenosine) (EC 2.4.2.1), encoded by YALI1_F37714g.
- alpha-D-ribose 1-phosphate <-> ribose-5-phosphate in the cytoplasm. phosphopentomutase (EC 5.4.2.2), encoded by YALI1_E02832g or YALI1_E02616g.
- ATP + ribose-5-phosphate -> H+_p+1 + AMP + PRPP in the cytoplasm. phosphoribosylpyrophosphate synthetase (EC 2.7.6.1), encoded by (YALI1_B01428g and COBRAProtein579) or (YALI1_B01428g and YALI1_F32363g).
- H2O + L-glutamine + ATP + 5'-phosphoribosyl-N-formylglycineamide + H+_p+1 -> phosphate + L-glutamate + ADP + 5'-phosphoribosyl-N-formylglycineamidine in the cytoplasm. 5'-phosphoribosylformyl glycinamidine synthetase (EC 6.3.5.3), encoded by YALI1_F37559g.
- ATP + 5'-phosphoribosyl-N-formylglycineamidine -> phosphate + ADP + 5'-phosphoribosyl-5-aminoimidazole in the cytoplasm. phopshoribosylaminoimidazole synthetase (EC 6.3.3.1, 6.3.4.13), encoded by COBRAProtein556.
- H2O + CO2 + ATP + 5'-phosphoribosyl-5-aminoimidazole -> 2 H+_p+1 + phosphate + ADP + phosphoribosyl-carboxy-aminoimidazole in the cytoplasm. phosphoribosylaminoimidazole-carboxylase (EC 4.1.1.21), encoded by YALI1_B30090g.
- H+_p+1 + H2O + AMP -> ammonium + IMP in the cytoplasm. adenosine monophosphate deaminase (EC 3.5.4.6, 3.5.4.17), encoded by COBRAProtein104.
- H2O + IMP -> phosphate + inosine in the cytoplasm. 5'-nucleotidase (IMP) (EC 3.1.3.5, 3.1.3.99), encoded by COBRAProtein58.
- phosphate + inosine <-> hypoxanthine + alpha-D-ribose 1-phosphate in the cytoplasm. inosine phosphorylase (EC 2.4.2.1), encoded by YALI1_F37714g.
- PRPP + hypoxanthine + 5 H+_p+1 -> IMP + diphosphate in the cytoplasm. hypoxanthine phosphoribosyltransferase (Hypoxanthine) (EC 2.4.2.8), encoded by YALI1_E19958g.
- IMP + GTP + L-aspartate -> 2 H+_p+1 + phosphate + adenylo-succinate + GDP in the cytoplasm. adenylosuccinate synthase (EC 6.3.4.4), encoded by COBRAProtein115.
- 5'-phosphoribosyl-4-(N-succinocarboxamide)-5-aminoimidazole + 2 H+_p+1 -> AICAR + fumarate in the cytoplasm. adenylosuccinate lyase (AICAR) (EC 4.3.2.2), encoded by YALI1_B22614g.
- AICAR + 10-formyl-THF <-> THF + phosphoribosyl-formamido-carboxamide in the cytoplasm. phosphoribosylaminoimidazolecarboxamide formyltransferase (EC 2.1.2.3), encoded by YALI1_D32209g.
- phosphoribosyl-formamido-carboxamide <-> H2O + IMP in the cytoplasm. inosine monophosphate cyclohydrolase (EC 3.5.4.10), encoded by YALI1_D32209g.
- H2O + IMP + NAD -> H+_p+1 + NADH + xanthosine-5-phosphate in the cytoplasm. IMP dehydrogenase (EC 1.1.1.205), encoded by YALI1_D27148g.
- H2O + P(1),P(4)-bis(5'-adenosyl) tetraphosphate + 4 H+_p+1 <-> 2 ADP in the cytoplasm. Ap4A hydrolase (EC 3.6.1.41), encoded by COBRAProtein172.
- H+_p+1 + ADP + GTP -> phosphate + P1-(5'-adenosyl),P4-(5'-guanosyl) tetraphosphate in the cytoplasm. ATP adenylyltransferase, encoded by YALI1_F37916g.
- 10-formyl-THF + 5-phospho-ribosyl-glycineamide + H+_p+1 -> 5'-phosphoribosyl-N-formylglycineamide + THF in the cytoplasm. glycinamide ribotide transformylase (EC 2.1.2.2), encoded by YALI1_D03865g.
- H+_p+1 + H2O + guanine -> ammonium + 9H-xanthine in the cytoplasm. guanine deaminase (EC 3.5.4.3), encoded by COBRAProtein408.
- phosphate + xanthosine <-> 9H-xanthine + alpha-D-ribose 1-phosphate in the cytoplasm. purine-nucleoside phosphorylase (xanthosine) (EC 2.4.2.1), encoded by YALI1_F37714g.
- PRPP + 9H-xanthine -> diphosphate + xanthosine-5-phosphate in the cytoplasm. xanthine phosphoribosyltransferase (EC 2.4.2.8, 2.4.2.22), encoded by YALI1_E19958g.
- H2O + L-glutamine + ATP + xanthosine-5-phosphate -> 2 H+_p+1 + L-glutamate + AMP + GMP + diphosphate in the cytoplasm. GMP synthase (EC 6.3.5.2), encoded by COBRAProtein396.
- PRPP + guanine + 5 H+_p+1 -> GMP + diphosphate in the cytoplasm. guanine phosphoribosyltransferase (EC 2.4.2.7, 2.4.2.-, 2.4.2.8, 2.4.2.22), encoded by YALI1_E19958g.
- GMP + ATP <-> ADP + GDP in the cytoplasm. guanylate kinase (EC 2.7.4.8), encoded by YALI1_C23511g.
- GMP + dATP <-> GDP + dADP in the cytoplasm. guanylate kinase (GMP:dATP) (EC 2.7.4.8), encoded by YALI1_C23511g.
- ATP + dADP <-> ADP + dATP in the cytoplasm. nucleoside diphosphate kinase (EC 2.7.4.6), encoded by YALI1_F12874g.
- dAMP + ATP <-> ADP + dADP in the cytoplasm. deoxyadenylate kinase (EC 2.7.4.3, 2.7.4.13, 2.7.4.4, 2.7.4.11), encoded by YALI1_F12969g or YALI1_B29895g.
- H2O + GMP -> phosphate + guanosine in the cytoplasm. 5'-nucleotidase (GMP) (EC 3.1.3.5, 3.1.3.-, 3.1.3.2), encoded by COBRAProtein871 or YALI1_C27229g.
- guanosine + H2O -> D-ribose + guanine in the cytoplasm. gnnuc (EC 3.2.2.1, 3.2.2.8), encoded by YALI1_F05220g.
- phosphate + 2'-deoxyguanosine <-> 2-deoxy-D-ribofuranose 1-phosphate + guanine in the cytoplasm. purine-nucleoside phosphorylase (deoxyguanosine) (EC 2.4.2.1), encoded by YALI1_F37714g.
- phosphate + 2'-deoxyinosine <-> 2-deoxy-D-ribofuranose 1-phosphate + hypoxanthine in the cytoplasm. purine-nucleoside phosphorylase (deoxyinosine) (EC 2.4.2.1), encoded by YALI1_F37714g.
- phosphate + guanosine <-> guanine + alpha-D-ribose 1-phosphate in the cytoplasm. guanosine phosphorylase (EC 2.4.2.1), encoded by YALI1_F37714g.
- ATP + dIDP <-> ADP + dITP + H+_p+1 in the cytoplasm. nucleoside diphosphate kinase (EC 2.7.4.6), encoded by YALI1_F12874g.
- ATP + L-aspartate + phosphoribosyl-carboxy-aminoimidazole <-> H+_p+1 + phosphate + ADP + 5'-phosphoribosyl-4-(N-succinocarboxamide)-5-aminoimidazole in the cytoplasm. phosphoribosyl amino imidazolesuccinocarbozamide synthetase, encoded by COBRAProtein574.
- H2O + L-glutamine + PRPP + 4 H+_p+1 -> L-glutamate + diphosphate + 5-phosphoribosylamine in the cytoplasm. phosphoribosylpyrophosphate amidotransferase (EC 2.4.2.14), encoded by YALI1_B20153g.
- ATP + L-glycine + 5-phosphoribosylamine -> phosphate + ADP + 5-phospho-ribosyl-glycineamide in the cytoplasm. phosphoribosylglycinamidine synthetase (EC 6.3.4.13, 6.3.3.1), encoded by COBRAProtein556.
- formate + ATP + 5-phospho-ribosyl-glycineamide -> phosphate + ADP + 5'-phosphoribosyl-N-formylglycineamide + H+_p+1 in the cytoplasm. glycinamide ribonucleotide transformylase (EC 2.1.2.-, 4.1.1.21), encoded by YALI1_B30090g.
- H2O + dITP -> H+_p+1 + diphosphate + 2'-deoxyinosine-5-phosphate in the cytoplasm. 2'-Deoxyinosine-5'-triphosphate pyrophosphohydrolase (EC 3.6.1.19, 3.6.1.66), encoded by COBRAProtein966.
- H2O + xanthosine-5-phosphate -> phosphate + xanthosine in the cytoplasm. 5'-nucleotidase (XMP) (EC 3.1.3.5), encoded by COBRAProtein871 or YALI1_C27229g.
- H2O + NAD + 9H-xanthine -> NADH + urate in the cytoplasm. xanthine dehydrogenase (EC 1.17.1.4, 1.1.1.204), encoded by COBRAProtein973.
- H2O + oxygen + urate -> hydrogen peroxide + 5-hydroxyisourate in the cytoplasm. urate oxidase (EC 1.7.3.3), encoded by YALI1_F12895g.
- H2O + 5-hydroxyisourate -> OHCU in the cytoplasm. hydroxyisourate hydrolase (EC 3.5.2.17), encoded by YALI1_F29836g.
- OHCU <-> CO2 + allantoin in the cytoplasm. OHCU decarboxylase (EC 4.1.1.97, 4.1.1.-), encoded by COBRAProtein976.
- H2O + allantoin <-> allantoate in the cytoplasm. allantoinase (EC 3.5.2.5), encoded by YALI1_F30479g.
- H2O + allantoate <-> urea + ureidoglycolic acid in the cytoplasm. allantoate amidinohydrolase (EC 3.5.3.4), encoded by YALI1_D22906g.
- ureidoglycolic acid -> glyoxylate + urea in the cytoplasm. ureidoglycolate hydrolase (EC 3.5.3.19, 4.3.2.3), encoded by YALI1_F09856g.
- adenylo-succinate <-> AMP + fumarate in the cytoplasm. adenylosuccinate lyase (EC 4.3.2.2), encoded by YALI1_B22614g.
- H2O + 3',5'-cyclic IMP -> IMP in the cytoplasm. 3',5'-cyclic-nucleotide phosphodiesterase (EC 3.1.4.17, 3.1.4.35), encoded by COBRAProtein38.
- H2O + 3',5'-cyclic CMP -> CMP in the cytoplasm. 3',5'-cyclic-nucleotide phosphodiesterase (EC 3.1.4.17, 3.1.4.35), encoded by COBRAProtein38.
- 8-amino-7-oxononanoate + S-adenosyl-L-methionine <-> 7,8-diaminononanoate + S-adenosyl-4-methylthio-2-oxobutanoate in the cytoplasm. adenosylmethionine-8-amino-7-oxononanoate transaminase (EC 2.6.1.62), encoded by YALI1_E25585g or COBRAProtein108 or YALI1_C07360g.
- ATP -> 3',5'-cyclic AMP + diphosphate in the cytoplasm. adenylate cyclase (EC 4.6.1.1), encoded by YALI1_B24424g.
- H2O + 3',5'-cyclic AMP -> AMP in the cytoplasm. 3',5'-cyclic-nucleotide phosphodiesterase (EC 3.1.4.17, 3.1.4.35), encoded by YALI1_E38561g or COBRAProtein38.
- AMP + ATP <-> 2 ADP in the cytoplasm. adenylate kinase (EC 2.7.4.3), encoded by COBRAProtein112 or YALI1_B29895g.
- ATP + AMP <-> 2 ADP in the mitochondria. adenylate kinase (EC 2.7.4.10), encoded by YALI1_F33951g.
- AMP + GTP <-> ADP + GDP in the mitochondria. adenylate kinase (GTP) (EC 2.7.4.10), encoded by YALI1_F33951g.
- ATP + ADP -> 4 H+_p+1 + phosphate + P(1),P(4)-bis(5'-adenosyl) tetraphosphate in the cytoplasm. ATP adenylyltransferase (EC 2.7.7.53), encoded by YALI1_F37916g.
- GTP + GDP -> 4 H+_p+1 + phosphate + P(1),P(4)-bis(5'-guanosyl) tetraphosphate in the cytoplasm. ATP adenylyltransferase (EC 2.7.7.53), encoded by YALI1_F37916g.
- H2O + NAD -> 2 H+_p+1 + ADP-ribose + nicotinamide in the nucleus. NAD nucleosidase nuclear (EC 3.2.2.5), encoded by YALI1_D26320g or YALI1_D02416g or YALI1_F15334g.
- H2O + ADP -> phosphate + AMP in the cytoplasm. nucleoside diphosphatase (EC 3.6.1.5), encoded by YALI1_C27061g.
- H2O + GDP -> phosphate + GMP in the cytoplasm. nucleoside diphosphatase (EC 3.6.1.5, 3.6.1.42, 3.6.1.6), encoded by YALI1_C27061g or YALI1_A01198g.
- ATP + GDP <-> ADP + GTP in the cytoplasm. nucleoside diphosphate kinase (EC 2.7.4.6), encoded by YALI1_F12874g.
- H2O + GTP -> phosphate + GDP in the cytoplasm. nucleoside triphosphatase (EC 3.6.1.5), encoded by YALI1_C27061g.
- phosphate + adenosine <-> adenine + alpha-D-ribose 1-phosphate in the mitochondria. purine-nucleoside phosphorylase (adenosine) (EC 2.4.2.1), encoded by YALI1_F37714g.
- phosphate + guanosine <-> alpha-D-ribose 1-phosphate + guanine in the mitochondria. guanosine phosphorylase (EC 2.4.2.1), encoded by YALI1_F37714g.
- ATP + TRX1 -> H2O + dATP + TRX1-disulphide in the cytoplasm. ribonucleoside-triphosphate reductase (ATP) (EC 1.17.4.2), encoded by YALI1_F02309g.
- GTP + TRX1 -> H2O + TRX1-disulphide + dGTP in the cytoplasm. ribonucleoside-triphosphate reductase (GTP) (EC 1.17.4.2), encoded by YALI1_F02309g.
- ATP + dGDP <-> ADP + dGTP in the cytoplasm. nucleoside diphosphate kinase (EC 2.7.4.6), encoded by YALI1_F12874g.
- H2O + dGTP -> diphosphate + dGMP in the cytoplasm. 2'-Deoxyguanosine 5'-triphosphate diphosphohydrolase (EC 3.6.1.19, 3.6.1.66), encoded by COBRAProtein966.
- ATP + dGMP <-> ADP + dGDP in the cytoplasm. deoxyguanylate kinase (dGMP:ATP) (EC 2.7.4.8), encoded by YALI1_C23511g.
- H2O + dGMP -> phosphate + 2'-deoxyguanosine in the cytoplasm. 5'-nucleotidase (dGMP) (EC 3.1.3.5, 3.1.3.2, 3.1.3.31, 3.1.3.89), encoded by COBRAProtein871 or YALI1_C27229g.
- ADP + TRX1 -> H2O + dADP + TRX1-disulphide in the cytoplasm. ribonucleotide reductase (EC 1.17.4.1), encoded by YALI1_D04261g or YALI1_F39330g or YALI1_B05072g.
- GDP + TRX1 -> H2O + dGDP + TRX1-disulphide in the cytoplasm. ribonucleotide reductase (EC 1.17.4.1), encoded by YALI1_D04261g or YALI1_F39330g or YALI1_B05072g.
- H2O + AMP -> phosphate + adenosine in the cytoplasm. 5'-nucleotidase (AMP) (EC 3.1.3.5, 3.1.3.-, 3.1.3.1, 3.1.3.2), encoded by COBRAProtein871 or YALI1_C27229g.
- ATP + adenosine -> AMP + ADP in the cytoplasm. adenosine kinase (EC 2.7.1.20), encoded by YALI1_F30754g.
- H2O + ADP-ribose -> 2 H+_p+1 + AMP + ribose-5-phosphate in the cytoplasm. ADP-ribose ribophosphohydrolase (EC 3.6.1.13, 3.6.1.-, 3.6.1.21, 3.6.1.53), encoded by YALI1_F33579g.
- H2O + GTP -> GMP + diphosphate in the cytoplasm. GTP diphosphohydrolase (diphosphate-forming); (EC 3.6.1.19, 3.6.1.66), encoded by COBRAProtein966.
- GTP -> 3',5'-cyclic GMP + diphosphate in the cytoplasm. GTP diphosphate-lyase (cyclizing; 3',5'-cyclic-GMP-forming) (EC 4.6.1.1), encoded by YALI1_B24424g.
- H2O + 3',5'-cyclic GMP -> GMP in the cytoplasm. 3',5'-cyclic-nucleotide phosphodiesterase (EC 3.1.4.17, 3.1.4.35), encoded by COBRAProtein38.
- H2O + IDP -> phosphate + IMP in the cytoplasm. nucleoside diphosphatase (EC 3.6.1.5), encoded by YALI1_C27061g.
- ATP + IDP <-> ADP + ITP in the cytoplasm. nucleoside diphosphate kinase (EC 2.7.4.6), encoded by YALI1_F12874g.
- H2O + ITP -> phosphate + IDP in the cytoplasm. nucleoside triphosphatase (EC 3.6.1.5), encoded by YALI1_C27061g.
- H2O + ITP -> IMP + diphosphate in the cytoplasm. Inosine 5'-triphosphate pyrophosphohydrolase (EC 3.6.1.19, 3.6.1.66), encoded by COBRAProtein966.